One subsystem of AGORA 1.03 Plesiomonas shigelloides 302-73, a genome-scale metabolic model of Plesiomonas shigelloides 302-73: 11 reactions and 10 genes.

1. L-fucose isomerase, EC 5.3.1.3
   L-fucose ⇌ L-fuculose  (cytosol)
   Genes: g.31988.CDS.444

2. L-fuculokinase, EC 2.7.1.51
   ATP + L-fuculose → ADP + L-Fuculose 1-phosphate + H+  (cytosol)
   Genes: g.31988.CDS.176

3. L-fuculose 1-phosphate aldolase, EC 4.1.2.17
   L-Fuculose 1-phosphate ⇌ Dihydroxyacetone phosphate + (S)-lactaldehyde  (cytosol)
   Genes: g.31988.CDS.314

4. D-Fructose 1-Phosphate D-Glyceraldehyde-3-Phosphate-Lyase, EC 4.1.2.13
   D-Fructose 1-phosphate ⇌ Dihydroxyacetone phosphate + D-Glyceraldehyde  (cytosol)
   Genes: g.31988.CDS.2240

5. Triokinase, EC 2.7.1.28
   ATP + D-Glyceraldehyde → ADP + Glyceraldehyde 3-phosphate + H+  (cytosol)
   Genes: g.31988.CDS.990

6. Fucokinase, EC 2.7.1.52
   ATP + L-fucose → ADP + L-Fucose 1-phosphate + H+  (cytosol)
   Genes: g.31988.CDS.2436

7. Hexokinase (D-Mannose:ATP), EC 2.7.1.1, 2.7.1.7
   ATP + D-Mannose → ADP + H+ + D-Mannose 6-phosphate  (cytosol)

8. Mannose-6-Phosphate Isomerase, EC 5.3.1.8
   D-Mannose 6-phosphate ⇌ D-Fructose 6-phosphate  (cytosol)
   Genes: g.31988.CDS.615

9. mannitol 1 phosphatase
   H2O + D-Mannitol 1-phosphate → D-Mannitol + phosphate  (cytosol)
   Genes: g.31988.CDS.1578

10. xylose isomerase, EC 5.3.1.5
   D-glucose ⇌ D-Fructose  (cytosol)
   Genes: g.31988.CDS.3013

11. Ketohexokinase, EC 2.7.1.3
   ATP + D-Fructose → ADP + D-Fructose 1-phosphate + H+  (cytosol)
   Genes: g.31988.CDS.3164

Subsystem: Fructose and mannose metabolism